Riboflavin metabolism in Peptoniphilus senegalensis JC140
Subsystem of 1033744.3 (emmamglass/ProbioticsAndWomensHealth), a genome-scale metabolic model of Peptoniphilus senegalensis JC140. It holds 9 reactions and 8 genes.
The model file names no subsystems; reactions are grouped by the subsystem or pathway that their identifiers have in BiGG, VMH, KEGG or MetaCyc, so a group may be only a fragment of its pathway.
Identifiers like fpd:CTM68_09610 are KEGG genes, often of other species, which seem to stand in for this genome's matching genes.

reaction | equation | compartment | EC | gene rule | PMID
5-amino-6-(5-phosphoribitylamino)uracil phosphatase | 5-Amino-6--5-phosphoribitylaminouracil + H2O -> 4--1-D-Ribitylamino-5-aminouracil + Phosphate | cytosol | 3.1.3.-, 3.1.3.104 | fpd:CTM68_09610 or ahk:NCTC10172_00676 | -
5-amino-6-(D-ribitylamino)uracil butanedionetransferase | 4--1-D-Ribitylamino-5-aminouracil + 3-4-dihydroxy-2-butanone4-phosphate -> 2 H2O + Phosphate + H+ + 6-7-Dimethyl-8--1-D-ribityllumazine | cytosol | 2.5.1.78 | phar:NCTC13077_00450 | -
6,7-Dimethyl-8-(1-D-ribityl)lumazine:6,7-dimethyl-8-(1-D-ribityl) | 2 6-7-Dimethyl-8--1-D-ribityllumazine + H+ -> Riboflavin + 4--1-D-Ribitylamino-5-aminouracil | cytosol | 2.5.1.9 | phar:NCTC13077_00452 | -
ATP:riboflavin 5'-phosphotransferase | ATP + Riboflavin <-> FMN + ADP | cytosol | 2.7.1.26 | phar:NCTC13077_00853 or sbr:SY1_23010 | -
ATP:FMN adenylyltransferase | ATP + FMN -> PPi + FAD | cytosol | 2.7.7.2 | phar:NCTC13077_00853 or sbr:SY1_23010 | -
5-Amino-6-(5-Phosphoribitylamino)Uracil:Nadp+ 1'-Oxidoreductase | NADP + 5-Amino-6--5-phosphoribitylaminouracil <-> NADPH + H+ + 5-Amino-6--5-phosphoribosylaminouracil | cytosol | 1.1.1.193 | phar:NCTC13077_00453 | -
3,4-Dihydroxy-2-butanone 4-phosphate synthase | D-Ribulose5-phosphate -> 3-4-dihydroxy-2-butanone4-phosphate + Formate + H+ | cytosol | 4.1.99.12 | phar:NCTC13077_00451 | -
GTP 7,8-8,9-dihydrolase (diphosphate-forming) | 3 H2O + GTP -> PPi + Formate + 3 H+ + 2,5-Diamino-6-(5'-phosphoribosylamino)-4-pyrimidineone | cytosol | 3.5.4.25 | phar:NCTC13077_00451 | -
2,5-Diamino-6-hydroxy-4-(5-phosphoribosylamino)-pyrimidine 2-aminohydrolase | 2,5-Diamino-6-(5'-phosphoribosylamino)-4-pyrimidineone + H2O + H+ -> 5-Amino-6--5-phosphoribosylaminouracil + NH3 | cytosol | 3.5.4.26 | phar:NCTC13077_00453 | -

Genes: fpd:CTM68_09610, ahk:NCTC10172_00676, phar:NCTC13077_00453, phar:NCTC13077_00452, phar:NCTC13077_00853, sbr:SY1_23010, phar:NCTC13077_00451, phar:NCTC13077_00450